# Riboflavin metabolism - Streptococcus pneumoniae TIGR4 (virulent serotype 4)
KEGG pathway spn00740
Organism: Streptococcus pneumoniae TIGR4 (virulent serotype 4) (Prokaryotes > Bacteria > Bacilli > Streptococcus)
Genes are placed on KEGG's reference pathway by orthology. The organism may not use every step.
Class: Metabolism > Metabolism of cofactors and vitamins

[Riboflavin biosynthesis, plants and bacteria, GTP => riboflavin/FMN/FAD (module M00125, complete in this genome)]
1. GTP => 2,5-Diamino-6-(5-phospho-D-ribosylamino)pyrimidin-4(3H)-one. GTP + 4 H2O <=> Formate + 2,5-Diamino-6-(5-phospho-D-ribosylamino)pyrimidin-4(3H)-one + 2 Orthophosphate (R00425, EC 3.5.4.25). Catalysed by 3,4-dihydroxy 2-butanone 4-phosphate synthase / GTP cyclohydrolase II: ribAB (SP_0176).
2. 2,5-Diamino-6-(5-phospho-D-ribosylamino)pyrimidin-4(3H)-one => 5-Amino-6-(5'-phosphoribosylamino)uracil. 2,5-Diamino-6-(5-phospho-D-ribosylamino)pyrimidin-4(3H)-one + H2O <=> 5-Amino-6-(5'-phosphoribosylamino)uracil + Ammonia (R03459, EC 3.5.4.26). Catalysed by diaminohydroxyphosphoribosylaminopyrimidine deaminase / 5-amino-6-(5-phosphoribosylamino)uracil reductase: ribD (SP_0178).
3. 5-Amino-6-(5'-phosphoribosylamino)uracil => 5-Amino-6-(5'-phospho-D-ribitylamino)uracil. 5-Amino-6-(5'-phospho-D-ribitylamino)uracil + NADP+ <=> 5-Amino-6-(5'-phosphoribosylamino)uracil + NADPH + H+ (R03458, EC 1.1.1.193). Catalysed by diaminohydroxyphosphoribosylaminopyrimidine deaminase / 5-amino-6-(5-phosphoribosylamino)uracil reductase: ribD.
4. 5-Amino-6-(5'-phospho-D-ribitylamino)uracil => 5-Amino-6-(1-D-ribitylamino)uracil. 5-Amino-6-(5'-phospho-D-ribitylamino)uracil + H2O <=> 5-Amino-6-(1-D-ribitylamino)uracil + Orthophosphate (R07280, EC 3.1.3.104). Catalysed by 5-amino-6-(5-phospho-D-ribitylamino)uracil phosphatase: SP_0286.
5. New starting compound: D-Ribulose 5-phosphate => L-3,4-Dihydroxybutan-2-one 4-phosphate. D-Ribulose 5-phosphate <=> L-3,4-Dihydroxybutan-2-one 4-phosphate + Formate (R07281, EC 4.1.99.12). Catalysed by 3,4-dihydroxy 2-butanone 4-phosphate synthase / GTP cyclohydrolase II: ribAB.
6. 5-Amino-6-(1-D-ribitylamino)uracil + L-3,4-Dihydroxybutan-2-one 4-phosphate => 6,7-Dimethyl-8-(D-ribityl)lumazine. 5-Amino-6-(1-D-ribitylamino)uracil + L-3,4-Dihydroxybutan-2-one 4-phosphate <=> 6,7-Dimethyl-8-(D-ribityl)lumazine + 2 H2O + Orthophosphate (R04457, EC 2.5.1.78). Catalysed by 6,7-dimethyl-8-ribityllumazine synthase: SP_0175.
7. 6,7-Dimethyl-8-(D-ribityl)lumazine => Riboflavin. 2 6,7-Dimethyl-8-(D-ribityl)lumazine <=> Riboflavin + 5-Amino-6-(1-D-ribitylamino)uracil (R00066, EC 2.5.1.9). Catalysed by riboflavin synthase: ribE (SP_0177).
8. Riboflavin => FMN. ATP + Riboflavin <=> ADP + FMN (R00549, EC 2.7.1.26). Catalysed by riboflavin kinase / FMN adenylyltransferase: SP_1110.
9. FMN => FAD. ATP + FMN <=> Diphosphate + FAD (R00161, EC 2.7.7.2). Catalysed by riboflavin kinase / FMN adenylyltransferase: SP_1110.

[Further reactions]
* Dimethylallyl diphosphate => Dimethylallyl phosphate. Dimethylallyl diphosphate + H2O <=> Dimethylallyl phosphate + Orthophosphate (R12896, EC 3.6.1.-). Catalysed by ADP-ribose diphosphatase: SP_0989.
* Prenol => Dimethylallyl phosphate. Prenol + ATP <=> Dimethylallyl phosphate + ADP (R12897, EC 2.7.1.-). Catalysed by hydroxyethylthiazole kinase: thiM (SP_0717), SP_0724.

[Modules complete in this genome]
* Riboflavin biosynthesis, plants and bacteria, GTP => riboflavin/FMN/FAD (M00125)
